beta-Alanine metabolism in Staphylococcus warneri (strain SG1)
Subsystem of Path2Models BMID000000142563, a genome-scale metabolic model of Staphylococcus warneri (strain SG1). It holds 4 reactions and 3 genes.
The model assigns no subsystems; reactions are grouped by the KEGG pathway of their KEGG reaction, so a group may be only a fragment of its pathway. Arrows are two-way because the pipeline did not curate directions.

- 3-oxopropanoate + L-glutamate ⇌ beta-alanine zwitterion + 2-oxoglutarate in the intracellular. beta-alanine:2-oxoglutarate aminotransferase (EC 2.6.1.19, 2.6.1.55), encoded by A284_01480. KEGG R00908.
- H(+) + diphosphate(3-) + AMP + (R)-pantothenate ⇌ beta-alanine zwitterion + ATP + (R)-pantoate in the intracellular. (R)-Pantoate:beta-alanine ligase (AMP-forming) (EC 6.3.2.1), encoded by A284_01525. KEGG R02473.
- H(+) + L-aspartate(1-) ⇌ CO(2) + beta-alanine zwitterion in the intracellular. L-aspartate 1-carboxy-lyase (beta-alanine-forming) (EC 4.1.1.11, 4.1.1.15), encoded by A284_01530. KEGG R00489.
- 3-oxopropanoate + L-alanine zwitterion ⇌ beta-alanine zwitterion + pyruvate in the intracellular. L-Alanine:3-oxopropanoate aminotransferase (EC 2.6.1.18), encoded by A284_01480. KEGG R00907.

Genes: A284_01480, A284_01525, A284_01530